Heme synthesis in Bacillus cereus G9842
Subsystem of AGORA 1.03 Bacillus cereus G9842, a genome-scale metabolic model of Bacillus cereus G9842. It holds 10 reactions and 13 genes.

reaction | equation | compartment | EC | gene rule | PMID
G1SAT: glutamate-1-semialdehyde aminotransferase | L-Glutamate 1-semialdehyde <-> 5-Amino-4-oxopentanoate | cytosol | 5.4.3.8 | 6666666.58845.peg.455 or 6666666.58845.peg.4502 | -
PPBNGS: Porphobilinogen Synthase | 2 5-Amino-4-oxopentanoate -> 2 Water + proton + Porphobilinogen | cytosol | 4.2.1.24 | 6666666.58845.peg.4503 | -
HMBS: Hydroxymethylbilane Synthase | Water + 4 Porphobilinogen -> Hydroxymethylbilane + 4 Ammonium | cytosol | 2.5.1.61, 4.3.1.8 | 6666666.58845.peg.4505 | -
UPP3S: Uroporphyrinogen-Iii Synthase | Hydroxymethylbilane -> Water + Uroporphyrinogen III | cytosol | 4.2.1.75 | 6666666.58845.peg.2017 or 6666666.58845.peg.4504 | -
UPPDC1: Uroporphyrinogen Decarboxylase (Uroporphyrinogen Iii) | 4 proton + Uroporphyrinogen III -> 4 carbon dioxide + Coproporphyrinogen III | cytosol | 4.1.1.37 | 6666666.58845.peg.993 | -
CPPPGO: Coproporphyrinogen Oxidase (O2 Required) | Coproporphyrinogen III + 2 proton + O2 -> 2 carbon dioxide + 2 Water + Protoporphyrinogen IX | cytosol | 1.3.3.3 | 6666666.58845.peg.4358 | -
PPPH: protoporphyrin hydrolase | 3 O2 + 2 Protoporphyrinogen IX -> 6 Water + 2 Protoporphyrin | cytosol | - | 6666666.58845.peg.2235 or 6666666.58845.peg.995 | -
FCLTc: Ferrochelatase, Cytosol | Fe2+ + Protoporphyrin -> 2 proton + Protoheme | cytosol | - | 6666666.58845.peg.1062 or 6666666.58845.peg.994 | -
HEMEOS: Heme O synthase | Farnesyl diphosphate + Water + Protoheme -> Heme O + Diphosphate | cytosol | 2.5.1.- | 6666666.58845.peg.3971 | -
UPPDC2b: uroporphyrinogen decarboxylase (uroporphyrinogen I) | UroporphyrinogenI + 4 proton -> 4 carbon dioxide + Coproporphyrinogen I | cytosol | - | 6666666.58845.peg.993 | -